spermine and spermidine degradation I in an organism or community that the file does not name
Subsystem of Mergem of draft translated to metanetx (mergem v1.1.0) (natJimenez/eukaryo_methods), a genome-scale metabolic model of an organism or community that the file does not name. It holds 5 reactions and 4 genes.
The model file names no subsystems; reactions are grouped by the subsystem or pathway that their identifiers have in BiGG, VMH, KEGG or MetaCyc, so a group may be only a fragment of its pathway.

reaction | equation | compartment | EC | gene rule | PMID
MNXR146094: spermine oxidase | spermine + oxygen + H2O → spermidine + 3-aminopropanal + hydrogen peroxide | cytosol | - | gp_EGV__NINE____TWO____FOUR____ONE____ZERO______FOUR____SIX______ONE__ or gp_EGW__ONE____ZERO____ZERO____SEVEN____FIVE______FOUR____SIX______ONE__ | -
MNXR104491: spermidine N1-acetyltransferase | acetyl-CoA + spermidine → N1-acetylspermidine + H+ + CoA | cytosol | - | gp_EGV__NINE____TWO____FOUR____FOUR____EIGHT______FOUR____SIX______ONE__ or gp_EGW__ONE____ONE____THREE____THREE____SEVEN______FOUR____SIX______ONE__ | -
MNXR103519: N1-acetylspermidine oxidase | N1-acetylspermidine + oxygen + H2O → putrescine + 3-acetamidopropanal + hydrogen peroxide | cytosol | - | gp_EGV__NINE____TWO____FOUR____ONE____ZERO______FOUR____SIX______ONE__ or gp_EGW__ONE____ZERO____ZERO____SEVEN____FIVE______FOUR____SIX______ONE__ | -
MNXR190922: spermine N1-acetyltransferase | acetyl-CoA + spermine → N1-acetylspermine + CoA + H+ | cytosol | - | gp_EGV__NINE____TWO____FOUR____FOUR____EIGHT______FOUR____SIX______ONE__ or gp_EGW__ONE____ONE____THREE____THREE____SEVEN______FOUR____SIX______ONE__ | -
MNXR103521~: N1-acetylspermine oxidase | N1-acetylspermine + oxygen + H2O → spermidine + 3-acetamidopropanal + hydrogen peroxide | cytosol | - | gp_EGV__NINE____TWO____FOUR____ONE____ZERO______FOUR____SIX______ONE__ or gp_EGW__ONE____ZERO____ZERO____SEVEN____FIVE______FOUR____SIX______ONE__ | -